Purine metabolism in Acinetobacter baumannii (strain ACICU)
Subsystem of Path2Models BMID000000140255, a genome-scale metabolic model of Acinetobacter baumannii (strain ACICU). It holds 99 reactions and 145 genes.
The model assigns no subsystems; reactions are grouped by the KEGG pathway of their KEGG reaction, so a group may be only a fragment of its pathway. Arrows are two-way because the pipeline did not curate directions.

- H(+) + AMP + 5-phosphoribosyl diphosphate ⇌ ATP + D-ribose 5-phosphate in the intracellular. ATP:D-ribose-5-phosphate diphosphotransferase (EC 2.7.6.1), encoded by ACICU_00787 or ACICU_01869 or MetaCyc_GI27_817_MONOMER or MetaCyc_GI27_1907_MONOMER. KEGG R01049.
- alpha-D-ribose 1-phosphate(2-) ⇌ D-ribose 5-phosphate in the intracellular. D-Ribose 1,5-phosphomutase (EC 5.4.2.2, 5.4.2.7), encoded by ACICU_00838. KEGG R01057.
- H2O + ADP-D-ribose ⇌ 2 H(+) + AMP + D-ribose 5-phosphate in the intracellular. ADP-ribose ribophosphohydrolase (EC 3.6.1.-, 3.6.1.13, 3.6.1.21, 3.6.1.53), encoded by ACICU_00273 or MetaCyc_GI27_667_MONOMER or MetaCyc_GI27_1905_MONOMER. KEGG R01054.
- hypoxanthine + D-ribose 5-phosphate ⇌ IMP(2-) + H2O in the intracellular. 5'-Inosinate phosphoribohydrolase (EC 3.2.2.12), encoded by ACICU_00015. KEGG R01128.
- H(+) + IMP(2-) + L-aspartate(1-) + GTP ⇌ 2 H(+) + GDP(2-) + N(6)-(1,2-dicarboxylatoethyl)-AMP(4-) + phosphate in the intracellular. IMP:L-aspartate ligase (GDP-forming) (EC 6.3.4.4), encoded by ACICU_01157 or MetaCyc_GI27_1192_MONOMER. KEGG R01135.
- AMP + fumarate(2-) ⇌ N(6)-(1,2-dicarboxylatoethyl)-AMP(4-) in the intracellular. N6-(1,2-dicarboxyethyl)AMP AMP-lyase (fumarate-forming) (EC 4.3.2.2), encoded by ACICU_02647 or MetaCyc_GI27_2037_MONOMER or MetaCyc_GI27_2694_MONOMER. KEGG R01083.
- thioredoxin + GDP(2-) ⇌ thioredoxin disulfide + H2O + dGDP in the intracellular. 2'-Deoxyguanosine 5'-diphosphate:oxidized-thioredoxin 2'-oxidoreductase (EC 1.17.4.1), encoded by ACICU_00702 or ACICU_00704 or MetaCyc_GI27_732_MONOMER or MetaCyc_GI27_734_MONOMER. KEGG R02019.
- dGDP + ADP ⇌ ATP + dGMP(2-) in the intracellular. ATP:dGMP phosphotransferase (EC 2.7.4.12, 2.7.4.8), encoded by ACICU_03372. KEGG R02090.
- H2O + dGMP(2-) ⇌ 2'-deoxyguanosine + phosphate in the intracellular. 2'-Deoxyguanosine 5'-monophosphate phosphohydrolase (EC 3.1.3.2, 3.1.3.31, 3.1.3.5, 3.1.3.6, 3.6.1.11), encoded by ACICU_01793 or ACICU_02639. KEGG R01968.
- H2O + dGTP(3-) ⇌ H(+) + triphosphate(4-) + 2'-deoxyguanosine in the intracellular. dGTP triphosphohydrolase (EC 3.1.5.1), encoded by ACICU_02828. KEGG R01856.
- H(+) + dGMP(2-) + ADP ⇌ ATP + 2'-deoxyguanosine in the intracellular. ATP:deoxyguanosine 5'-phosphotransferase (EC 2.7.1.113, 2.7.1.74), encoded by ACICU_01793 or ACICU_02639. KEGG R01967.
- guanine + 2-deoxy-alpha-D-ribose 1-phosphate(2-) ⇌ 2'-deoxyguanosine + phosphate in the intracellular. Deoxyguanosine:orthophosphate ribosyltransferase (EC 2.4.2.1, 2.4.2.4), no gene assigned. KEGG R01969.
- H2O + dGTP(3-) ⇌ H(+) + diphosphate(3-) + dGMP(2-) in the intracellular. 2'-Deoxyguanosine 5'-triphosphate diphosphohydrolase (EC 3.5.4.25, 3.6.1.-, 3.6.1.19, 3.6.1.23, 3.6.1.55, 3.6.1.56), encoded by ACICU_00479. KEGG R01855.
- H2O + L-glutamine zwitterion + 5-phosphoribosyl diphosphate ⇌ diphosphate(3-) + 5-phosphonato-D-ribosylaminium(1-) + L-glutamate in the intracellular. 5-phosphoribosylamine:diphosphate phospho-alpha-D-ribosyltransferase (glutamate-amidating) (EC 2.4.2.14), encoded by ACICU_02452 or MetaCyc_GI27_2494_MONOMER or MetaCyc_GI27_3362_MONOMER. KEGG R01072.
- H2O + 5'-xanthylate(2-) + ATP + L-glutamine zwitterion ⇌ 2 H(+) + diphosphate(3-) + GMP(3-) + AMP + L-glutamate in the intracellular. Xanthosine-5'-phosphate:L-glutamine amido-ligase (AMP-forming) (EC 6.3.4.1, 6.3.5.2), encoded by ACICU_00155 or ACICU_02302 or MetaCyc_GI27_161_MONOMER or MetaCyc_GI27_874_MONOMER or MetaCyc_GI27_2340_MONOMER. KEGG R01231.
- H2O + ATP + L-glutamine zwitterion + N(2)-formyl-N(1)-(5-phospho-D-ribosyl)glycinamide(2-) ⇌ H(+) + 2-(Formamido)-N1-(5-prime-phosphoribosyl)acetamidine + ADP + L-glutamate + phosphate in the intracellular. 5'-Phosphoribosylformylglycinamide:L-glutamine amido-ligase (ADP-forming) (EC 6.3.5.3), encoded by ACICU_02827 or MetaCyc_GI27_2875_MONOMER. KEGG R04463.
- H(+) + ATP + 2-(Formamido)-N1-(5-prime-phosphoribosyl)acetamidine ⇌ H(+) + 5-amino-1-(5-phosphonato-D-ribosyl)imidazol-3-ium + ADP + phosphate in the intracellular. 2-(Formamido)-N1-(5-phosphoribosyl)acetamidine cyclo-ligase (ADP-forming) (EC 6.3.3.1), encoded by ACICU_02849 or MetaCyc_GI27_2897_MONOMER. KEGG R04208.
- 2 H(+) + 5-carboxylatoamino-1-(5-O-phosphonato-D-ribosyl)imidazole(3-) + ADP + phosphate ⇌ ATP + 5-amino-1-(5-phosphonato-D-ribosyl)imidazol-3-ium + bicarbonate in the intracellular. 5-amino-1-(5-phospho-D-ribosyl)imidazole:carbon-dioxide ligase (ADP-forming) (EC 6.3.4.18), encoded by ACICU_00026 or MetaCyc_GI27_26_MONOMER. KEGG R07404.
- 2 H(+) + 5-amino-1-(5-phosphonato-D-ribosyl)imidazole-4-carboxylate ⇌ CO(2) + 5-amino-1-(5-phosphonato-D-ribosyl)imidazol-3-ium in the intracellular. 1-(5-phospho-D-ribosyl)-5-amino-4-imidazolecarboxylate carboxy-lyase (EC 4.1.1.21), encoded by MetaCyc_GI27_26_MONOMER. KEGG R04209.
- 2 H(+) + urea + H2O ⇌ CO(2) + 2 NH4(+) in the intracellular. Urea amidohydrolase (EC 3.5.1.5), encoded by ACICU_00972 or ACICU_00973 or ACICU_00975 or MetaCyc_GI27_1005_MONOMER or MetaCyc_GI27_1006_MONOMER or MetaCyc_GI27_1007_MONOMER or MetaCyc_GI27_1008_MONOMER. KEGG R00131.
- 2 H(+) + H2O + (-)-ureidoglycolate ⇌ CO(2) + 2 NH4(+) + glyoxylate in the intracellular. (S)-ureidoglycolate amidohydrolase (decarboxylating) (EC 3.5.3.19), encoded by ACICU_03555 or MetaCyc_GI27_3629_MONOMER. KEGG R00469.
- H(+) + 5-hydroxy-2-oxo-4-ureido-2,5-dihydro-1H-imidazole-5-carboxylate ⇌ CO(2) + Allantoin in the intracellular. 2-oxo-4-hydroxy-4-carboxy-5-ureidoimidazoline decarboxylase (EC 4.1.1.-, 4.1.1.n1), encoded by ACICU_03549 or MetaCyc_GI27_3623_MONOMER. KEGG R06604, R06605.
- H2O + Allantoin ⇌ H(+) + allantoate in the intracellular. Allantoin amidohydrolase (EC 3.5.2.5), encoded by ACICU_03548 or MetaCyc_GI27_1206_MONOMER. KEGG R02424, R02425.
- H2O + allantoate ⇌ urea + (-)-ureidoglycolate in the intracellular. Allantoate amidinohydrolase (EC 3.5.3.4), encoded by ACICU_03554 or MetaCyc_GI27_3628_MONOMER. KEGG R02422.
- H2O + (S)-2-ureidoglycine ⇌ NH4(+) + (-)-ureidoglycolate in the intracellular. Ureidoglycine aminohydrolase (EC 3.5.3.-, 3.5.3.9), no gene assigned. KEGG R05554.
- H(+) + H2O + 2'-deoxyadenosine ⇌ NH4(+) + 2'-deoxyinosine in the intracellular. Deoxyadenosine aminohydrolase (EC 3.5.4.17, 3.5.4.4), encoded by ACICU_00659 or ACICU_01148 or MetaCyc_GI27_689_MONOMER or MetaCyc_GI27_1183_MONOMER or MetaCyc_GI27_1352_MONOMER or MetaCyc_GI27_1654_MONOMER. KEGG R02556.
- hypoxanthine + 2-deoxy-alpha-D-ribose 1-phosphate(2-) ⇌ phosphate + 2'-deoxyinosine in the intracellular. Deoxyinosine:orthophosphate ribosyltransferase (EC 2.4.2.1, 2.4.2.4), no gene assigned. KEGG R02748.
- H(+) + H2O + adenosine ⇌ NH4(+) + inosine in the intracellular. Adenosine aminohydrolase (EC 3.5.4.4), encoded by ACICU_00659 or ACICU_01148 or MetaCyc_GI27_689_MONOMER or MetaCyc_GI27_1183_MONOMER or MetaCyc_GI27_1352_MONOMER or MetaCyc_GI27_1654_MONOMER. KEGG R01560.
- inosine + phosphate ⇌ IMP(2-) + H2O in the intracellular. Inosine 5'-monophosphate phosphohydrolase (EC 3.1.3.1, 3.1.3.31, 3.1.3.5), encoded by ACICU_01793 or ACICU_02639 or MetaCyc_GI27_1831_MONOMER. KEGG R01126.
- H(+) + NADH(2-) + 5'-xanthylate(2-) ⇌ IMP(2-) + H2O + NAD(+) in the intracellular. IMP:NAD+ oxidoreductase (EC 1.1.1.205), encoded by ACICU_03518 or MetaCyc_GI27_3592_MONOMER. KEGG R01130.
- hypoxanthine + 5-phosphoribosyl diphosphate ⇌ diphosphate(3-) + IMP(2-) in the intracellular. IMP:diphosphate phospho-D-ribosyltransferase (EC 2.4.2.8), encoded by ACICU_00015 or MetaCyc_GI27_15_MONOMER or MetaCyc_GI27_3296_MONOMER. KEGG R01132.
- H2O + ITP(3-) ⇌ H(+) + diphosphate(3-) + IMP(2-) in the intracellular. Inosine 5'-triphosphate pyrophosphohydrolase (EC 3.6.1.-, 3.6.1.19, 3.6.1.8), encoded by ACICU_00479. KEGG R00720.
- IMP(2-) + H2O ⇌ 5-formamido-1-(5-phospho-D-ribosyl)imidazole-4-carboxamide(2-) in the intracellular. IMP 1,2-hydrolase (decyclizing) (EC 2.1.2.3, 3.5.4.10), encoded by ACICU_02389 or MetaCyc_GI27_2427_MONOMER. KEGG R01127.
- 10-formyltetrahydrofolate(2-) + 5-amino-1-(5-phospho-D-ribosyl)imidazole-4-carboxamide(2-) ⇌ 5-formamido-1-(5-phospho-D-ribosyl)imidazole-4-carboxamide(2-) + (6S)-5,6,7,8-tetrahydrofolate in the intracellular. 10-Formyltetrahydrofolate:5'-phosphoribosyl-5-amino-4-imidazolecarboxamide formyltransferase (EC 2.1.2.3), encoded by ACICU_02389 or ACICU_01513 or ACICU_02850 or MetaCyc_GI27_2427_MONOMER. KEGG R04560.
- ATP + 5-amino-1-(5-phospho-D-ribosyl)imidazole-4-carboxamide(2-) + formate ⇌ 5-formamido-1-(5-phospho-D-ribosyl)imidazole-4-carboxamide(2-) + ADP + phosphate in the intracellular. 5-formaminoimidazole-4-carboxamide-1-beta-D-ribofuranosyl 5'-monophosphate synthetase (EC 6.3.4.-), encoded by ACICU_02389. KEGG R06975.
- H(+) + N(2)-formyl-N(1)-(5-phospho-D-ribosyl)glycinamide(2-) + (6S)-5,6,7,8-tetrahydrofolate ⇌ 10-formyltetrahydrofolate(2-) + N(1)-(5-phospho-D-ribosyl)glycinamide(1-) in the intracellular. 10-Formyltetrahydrofolate:5'-phosphoribosylglycinamide formyltransferase (EC 2.1.2.2), encoded by ACICU_01513 or ACICU_02850 or ACICU_02389 or MetaCyc_GI27_2898_MONOMER. KEGG R04325.
- H(+) + N(1)-(5-phospho-D-ribosyl)glycinamide(1-) + ADP + phosphate ⇌ glycine + ATP + 5-phosphonato-D-ribosylaminium(1-) in the intracellular. 5-Phospho-D-ribosylamine:glycine ligase (ADP-forming) (EC 6.3.4.13), encoded by ACICU_02390 or MetaCyc_GI27_2428_MONOMER. KEGG R04144.
- 2 H(+) + GMP(3-) + NADPH ⇌ IMP(2-) + NH4(+) + NADP(+) in the intracellular. inosine-5'-phosphate:NADP+ oxidoreductase (aminating) (EC 1.6.6.8, 1.7.1.7), encoded by MetaCyc_GI27_3592_MONOMER. KEGG R01134.
- 2 H(+) + diphosphate(3-) + GMP(3-) + AMP ⇌ NH4(+) + 5'-xanthylate(2-) + ATP in the intracellular. Xanthosine-5'-phosphate:ammonia ligase (AMP-forming) (EC 6.3.4.1, 6.3.5.2), encoded by ACICU_00155 or ACICU_02302 or MetaCyc_GI27_161_MONOMER. KEGG R01230.
- H(+) + H2O + guanine ⇌ NH4(+) + 9H-xanthine in the intracellular. Guanine aminohydrolase (EC 3.5.4.3), encoded by ACICU_00016 or MetaCyc_GI27_16_MONOMER. KEGG R01676.
- 2 H(+) + carbamoyl phosphate(2-) + ADP ⇌ CO(2) + NH4(+) + ATP in the intracellular. ATP:carbamate phosphotransferase (EC 2.7.2.2), no gene assigned. KEGG R00150.
- 9H-xanthine + 5-phosphoribosyl diphosphate ⇌ diphosphate(3-) + 5'-xanthylate(2-) in the intracellular. XMP:pyrophosphate phosphoribosyltransferase (EC 2.4.2.22, 2.4.2.8), encoded by ACICU_00015 or ACICU_03231 or MetaCyc_GI27_3296_MONOMER. KEGG R02142.
- ATP + A 3'-phosphopolynucleotide ⇌ diphosphate(3-) + A 3'-phosphopolynucleotide in the intracellular. ATP:polynucleotide adenylyltransferase (EC 2.7.7.19, 2.7.7.48, 2.7.7.6), encoded by ACICU_00303 or ACICU_00304 or ACICU_03253 or ACICU_03373. KEGG R00435.
- A 3'-phosphopolynucleotide + phosphate ⇌ A 3'-phosphopolynucleotide + ADP in the intracellular. polyribonucleotide:phosphate adenylyltransferase (EC 2.7.7.8), encoded by ACICU_00373. KEGG R00437.
- A 3'-phosphopolynucleotide + phosphate ⇌ GDP(2-) + A 3'-phosphopolynucleotide in the intracellular. polyribonucleotide:phosphate guanylyltransferase (EC 2.7.7.8), encoded by ACICU_00373. KEGG R00439.
- A 3'-phosphopolynucleotide + GTP ⇌ diphosphate(3-) + A 3'-phosphopolynucleotide in the intracellular. GTP:RNA guanylyltransferase (DNA-directed) (EC 2.7.7.48, 2.7.7.6), encoded by ACICU_00303 or ACICU_00304 or ACICU_03253 or ACICU_03373. KEGG R00441.
- diphosphate(3-) + DNA ⇌ dATP + DNA in the intracellular. Deoxyadenosine 5'-triphosphate:DNA deoxynucleotidyltransferase (DNA-directed) (EC 2.7.7.7), encoded by ACICU_00004 or ACICU_00251 or ACICU_00547 or ACICU_00616 or ACICU_01094 or ACICU_01503 or ACICU_01605 or ACICU_02248. KEGG R00375.
- ATP + dADP ⇌ dATP + ADP in the intracellular. ATP:dADP phosphotransferase (EC 2.7.4.6), encoded by ACICU_00507 or MetaCyc_GI27_528_MONOMER. KEGG R01137.
- pyruvate + dATP ⇌ H(+) + dADP + phosphoenolpyruvate in the intracellular. dATP:pyruvate 2-O-phosphotransferase (EC 2.7.1.40), encoded by ACICU_00507. KEGG R01138.
- thioredoxin + ADP ⇌ thioredoxin disulfide + H2O + dADP in the intracellular. 2'-Deoxyadenosine 5'-diphosphate:oxidized-thioredoxin 2'-oxidoreductase (EC 1.17.4.1), encoded by ACICU_00702 or ACICU_00704. KEGG R02017.
- dADP + ADP ⇌ ATP + dAMP in the intracellular. ATP:dAMP phosphotransferase (EC 2.7.4.11, 2.7.4.3), encoded by ACICU_00984. KEGG R01547.
- H2O + dAMP ⇌ 2'-deoxyadenosine + phosphate in the intracellular. 2'-Deoxyadenosine 5'-monophosphate phosphohydrolase (EC 3.1.3.5), encoded by ACICU_01793 or ACICU_02639. KEGG R02088.
- H(+) + dAMP + ADP ⇌ ATP + 2'-deoxyadenosine in the intracellular. ATP:deoxyadenosine 5'-phosphotransferase (EC 2.7.1.74, 2.7.1.76), encoded by ACICU_01793 or ACICU_02639. KEGG R02089.
- adenine + 2-deoxy-alpha-D-ribose 1-phosphate(2-) ⇌ 2'-deoxyadenosine + phosphate in the intracellular. Deoxyadenosine:orthophosphate ribosyltransferase (EC 2.4.2.1, 2.4.2.4), no gene assigned. KEGG R02557.
- pyruvate + ATP ⇌ H(+) + ADP + phosphoenolpyruvate in the intracellular. ATP:pyruvate 2-O-phosphotransferase (EC 2.7.1.40), encoded by ACICU_00507 or ACICU_02367. KEGG R00200.
- H(+) + pyruvate + GTP ⇌ H(+) + GDP(2-) + phosphoenolpyruvate in the intracellular. GTP:pyruvate 2-O-phosphotransferase (EC 2.7.1.40), encoded by ACICU_00507. KEGG R00430.
- H(+) + GMP(3-) + ATP ⇌ GDP(2-) + ADP in the intracellular. ATP:GMP phosphotransferase (EC 2.7.4.8), encoded by ACICU_03372 or MetaCyc_GI27_3439_MONOMER. KEGG R00332.
- H(+) + guanosine 3',5'-bis(diphosphate) + H2O ⇌ diphosphate(3-) + GDP(2-) in the intracellular. guanosine-3',5'-bis(diphosphate) 3'-diphosphohydrolase (EC 3.1.7.2), encoded by ACICU_03374. KEGG R00336.
- H(+) + GTP + ADP ⇌ ATP + GDP(2-) in the intracellular. ATP:GDP phosphotransferase (EC 2.7.4.6, 2.7.4.8), encoded by ACICU_00507 or MetaCyc_GI27_528_MONOMER. KEGG R00330.
- H(+) + H2O + GTP ⇌ H(+) + GDP(2-) + phosphate in the intracellular. GTP phosphohydrolase (EC 3.6.1.15, 3.6.1.3, 3.6.1.5, 3.6.5.-, 3.6.5.1, 3.6.5.2, 3.6.5.3, 3.6.5.4, 3.6.5.5, 3.6.5.6, 3.6.5.n1), encoded by MetaCyc_GI27_781_MONOMER or MetaCyc_GI27_2083_MONOMER or MetaCyc_GI27_1881_MONOMER or MetaCyc_GI27_2686_MONOMER or MetaCyc_GI27_561_MONOMER or MetaCyc_GI27_995_MONOMER or MetaCyc_GI27_2823_MONOMER or MetaCyc_GI27_3252_MONOMER. KEGG R00335.
- guanine + 5-phosphoribosyl diphosphate ⇌ diphosphate(3-) + GMP(3-) in the intracellular. GMP:diphosphate 5-phospho-alpha-D-ribosyltransferase (EC 2.4.2.22, 2.4.2.7, 2.4.2.8), encoded by ACICU_00015 or ACICU_03231 or MetaCyc_GI27_15_MONOMER or MetaCyc_GI27_3296_MONOMER. KEGG R01229.
- guanosine + phosphate ⇌ GMP(3-) + H2O in the intracellular. Guanosine 5'-monophosphate phosphohydrolase (EC 3.1.3.1, 3.1.3.2, 3.1.3.25, 3.1.3.31, 3.1.3.5, 3.1.3.6, 3.6.1.11), encoded by ACICU_01793 or ACICU_02639 or MetaCyc_GI27_1831_MONOMER. KEGG R01227.
- H2O + GTP ⇌ H(+) + diphosphate(3-) + GMP(3-) in the intracellular. GTP diphosphohydrolase (diphosphate-forming) (EC 3.5.4.25, 3.6.1.19, 3.6.1.55, 3.6.1.8, 3.6.1.9), encoded by ACICU_00479. KEGG R00426.
- diphosphate(3-) + DNA ⇌ dGTP(3-) + DNA in the intracellular. Deoxyguanosine 5'-triphosphate:DNA deoxynucleotidyltransferase (DNA-directed) (EC 2.7.7.7), encoded by ACICU_00004 or ACICU_00251 or ACICU_00547 or ACICU_00616 or ACICU_01094 or ACICU_01503 or ACICU_01605 or ACICU_02248. KEGG R00376.
- H(+) + ATP + dGDP ⇌ dGTP(3-) + ADP in the intracellular. ATP:dGDP phosphotransferase (EC 2.7.4.6), encoded by ACICU_00507 or MetaCyc_GI27_528_MONOMER. KEGG R01857.
- pyruvate + dGTP(3-) ⇌ H(+) + dGDP + phosphoenolpyruvate in the intracellular. dGTP:pyruvate 2-O-phosphotransferase (EC 2.7.1.40), encoded by ACICU_00507. KEGG R01858.
- H(+) + ATP + sulfate ⇌ diphosphate(3-) + adenosine 5'-phosphosulfate in the intracellular. ATP:sulfate adenylyltransferase (EC 2.7.7.4), encoded by ACICU_00961 or ACICU_00962 or MetaCyc_GI27_994_MONOMER. KEGG R00529.
- H(+) + 3'-phosphoadenosine-5'-phosphosulfate + ADP ⇌ adenosine 5'-phosphosulfate + ATP in the intracellular. ATP:adenylylsulfate 3'-phosphotransferase (EC 2.7.1.25), encoded by ACICU_01642 or MetaCyc_GI27_995_MONOMER. KEGG R00509.
- H(+) + diphosphate(3-) + 5'-xanthylate(2-) ⇌ XTP(3-) + H2O in the intracellular. XTP pyrophosphohydrolase (EC 3.6.1.-, 3.6.1.19), encoded by ACICU_00479. KEGG R02720.
- dITP + H2O ⇌ H(+) + diphosphate(3-) + dIMP in the intracellular. 2'-Deoxyinosine-5'-triphosphate pyrophosphohydrolase (EC 3.6.1.-, 3.6.1.19), encoded by ACICU_00479. KEGG R03531.
- ATP ⇌ diphosphate(3-) + 3',5'-cyclic AMP(1-) in the intracellular. ATP diphosphate-lyase (cyclizing; 3',5'-cyclic-AMP-forming) (EC 4.6.1.1), encoded by MetaCyc_GI27_1690_MONOMER. KEGG R00089.
- adenine + 5-phosphoribosyl diphosphate ⇌ diphosphate(3-) + AMP in the intracellular. AMP:diphosphate phospho-D-ribosyltransferase (EC 2.4.2.7, 2.4.2.8), no gene assigned. KEGG R00190.
- H2O + 5'-xanthylate(2-) ⇌ xanthosine + phosphate in the intracellular. Xanthosine 5'-phosphate phosphohydrolase (EC 3.1.3.5), encoded by ACICU_01793 or ACICU_02639 or MetaCyc_GI27_1831_MONOMER. KEGG R02719.
- 9H-xanthine + alpha-D-ribose 1-phosphate(2-) ⇌ xanthosine + phosphate in the intracellular. Xanthosine:orthophosphate ribosyltransferase (EC 2.4.2.-, 2.4.2.1), no gene assigned. KEGG R02297.
- H2O + hypoxanthine + NAD(+) ⇌ H(+) + NADH(2-) + 9H-xanthine in the intracellular. hypoxanthine:NAD+ oxidoreductase (EC 1.1.1.204, 1.17.1.4), encoded by ACICU_02560 or ACICU_02561 or MetaCyc_GI27_2606_MONOMER. KEGG R01768.
- H(+) + NADH(2-) + 7,9-dihydro-1H-purine-2,6,8(3H)-trione ⇌ 9H-xanthine + H2O + NAD(+) in the intracellular. xanthine:NAD+ oxidoreductase (EC 1.1.1.204, 1.17.1.4), encoded by ACICU_02560 or ACICU_02561. KEGG R02103.
- H(+) + NADH(2-) + dioxygen + 7,9-dihydro-1H-purine-2,6,8(3H)-trione ⇌ 5-hydroxyisouric acid + H2O + NAD(+) in the intracellular. urate,NADH:oxygen oxidoreductase (5-hydroxyisourate forming) (EC 1.14.13.113), encoded by ACICU_03553. KEGG R09514.
- H(+) + 5-hydroxy-2-oxo-4-ureido-2,5-dihydro-1H-imidazole-5-carboxylate ⇌ 5-hydroxyisouric acid + H2O in the intracellular. 5-hydroxyisourate amidohydrolase (EC 3.5.2.17), encoded by ACICU_03550 or MetaCyc_GI27_3624_MONOMER. KEGG R06601.
- H2O + dioxygen + 7,9-dihydro-1H-purine-2,6,8(3H)-trione ⇌ 5-hydroxyisouric acid + hydrogen peroxide in the intracellular. Urate:oxygen oxidoreductase (EC 1.7.3.3), encoded by ACICU_03553. KEGG R02106.
- H2O + hypoxanthine + dioxygen ⇌ 9H-xanthine + hydrogen peroxide in the intracellular. Hypoxanthine:oxygen oxidoreductase (EC 1.17.1.4, 1.17.3.2, 1.2.3.11), encoded by ACICU_02560 or ACICU_02561. KEGG R01769.
- hydrogen peroxide + 7,9-dihydro-1H-purine-2,6,8(3H)-trione ⇌ 9H-xanthine + H2O + dioxygen in the intracellular. Xanthine:oxygen oxidoreductase (EC 1.17.3.2), encoded by ACICU_02560 or ACICU_02561. KEGG R02107.
- hypoxanthine + alpha-D-ribose 1-phosphate(2-) ⇌ inosine + phosphate in the intracellular. inosine:phosphate alpha-D-ribosyltransferase (EC 2.4.2.1, 2.4.2.15, 2.4.2.44), no gene assigned. KEGG R01863.
- urea + glyoxylate ⇌ (-)-ureidoglycolate in the intracellular. (S)-ureidoglycolate urea-lyase (glyoxylate-forming) (EC 4.3.2.3), encoded by MetaCyc_GI27_3629_MONOMER. KEGG R00776.
- Allantoin ⇌ Allantoin in the intracellular. (S)(+)-Allantoin racemase (EC 5.1.99.3), encoded by ACICU_01485. KEGG R03925.
- (2S)-2-[5-amino-1-(5-O-phosphonato-beta-D-ribosyl)imidazole-4-carboxamido]succinate ⇌ 5-amino-1-(5-phospho-D-ribosyl)imidazole-4-carboxamide(2-) + fumarate(2-) in the intracellular. 1-(5'-Phosphoribosyl)-5-amino-4-(N-succinocarboxamide)-imidazole AMP-lyase (EC 4.3.2.2), encoded by ACICU_02647 or MetaCyc_GI27_2037_MONOMER or MetaCyc_GI27_2694_MONOMER. KEGG R04559.
- H(+) + (2S)-2-[5-amino-1-(5-O-phosphonato-beta-D-ribosyl)imidazole-4-carboxamido]succinate + ADP + phosphate ⇌ ATP + L-aspartate(1-) + 5-amino-1-(5-phosphonato-D-ribosyl)imidazole-4-carboxylate in the intracellular. 1-(5-Phosphoribosyl)-5-amino-4-carboxyimidazole:L-aspartate ligase (ADP-forming) (EC 6.3.2.6), encoded by ACICU_03621 or MetaCyc_GI27_3695_MONOMER. KEGG R04591.
- 5-amino-1-(5-phosphonato-D-ribosyl)imidazole-4-carboxylate ⇌ 5-carboxylatoamino-1-(5-O-phosphonato-D-ribosyl)imidazole(3-) in the intracellular. 5-carboxyamino-1-(5-phospho-D-ribosyl)imidazole carboxymutase (EC 5.4.99.18), encoded by ACICU_00025 or MetaCyc_GI27_25_MONOMER. KEGG R07405.
- ATP + ADP ⇌ ATP + ADP in the intracellular. ATP:ADP phosphatransferase (EC 2.4.2.12, 2.7.4.6, 3.6.4.10), encoded by ACICU_00507. KEGG R00124.
- AMP + ATP ⇌ 2 ADP in the intracellular. ATP:AMP phosphotransferase (EC 2.7.4.3), encoded by ACICU_00984 or MetaCyc_GI27_1017_MONOMER. KEGG R00127.
- H(+) + ATP + IDP ⇌ ITP(3-) + ADP in the intracellular. ATP:IDP phosphotransferase (EC 2.7.4.6), encoded by ACICU_00507. KEGG R00722.
- 2 H(+) + guanosine 3',5'-bis(diphosphate) + phosphate ⇌ H(+) + guanosine 3'-diphosphate 5'-triphosphate + H2O in the intracellular. guanosine 3'-diphosphate 5'-triphosphate 5'-phosphohydrolase (EC 3.6.1.11, 3.6.1.40), encoded by ACICU_00611. KEGG R03409.
- H(+) + AMP + guanosine 3'-diphosphate 5'-triphosphate ⇌ ATP + GTP in the intracellular. ATP:GTP 3'-diphosphotransferase (EC 2.7.6.5), encoded by ACICU_00583. KEGG R00429.
- 2 H(+) + 2 ADP ⇌ P(1),P(4)-bis(5'-adenosyl) tetraphosphate(4-) + H2O in the intracellular. P1,P4-bis(5'-adenosyl)-tetraphosphate nucleotidebisphosphohydrolase (EC 3.6.1.41), encoded by ACICU_03196 or MetaCyc_GI27_3256_MONOMER. KEGG R00125.
- dIDP + ATP ⇌ dITP + ADP in the intracellular. ATP:dIDP phosphotransferase (EC 2.7.4.6), encoded by ACICU_00507. KEGG R03530.
- H(+) + AMP + ADP ⇌ adenosine + ATP in the intracellular. ATP:adenosine 5'-phosphotransferase (EC 2.7.1.20, 2.7.1.74), encoded by ACICU_01793 or ACICU_02639. KEGG R00185.
- adenosine + phosphate ⇌ AMP + H2O in the intracellular. Adenosine 5'-monophosphate phosphohydrolase (EC 3.1.3.1, 3.1.3.2, 3.1.3.31, 3.1.3.5, 3.1.3.6, 3.6.1.11, 3.6.1.5, 3.6.1.9), encoded by ACICU_01793 or ACICU_02639 or MetaCyc_GI27_1831_MONOMER. KEGG R00183.
- adenosine + phosphate ⇌ adenine + alpha-D-ribose 1-phosphate(2-) in the intracellular. Adenosine:phosphate alpha-D-ribosyltransferase (EC 2.4.2.1, 2.4.2.28), no gene assigned. KEGG R01561.
- guanine + alpha-D-ribose 1-phosphate(2-) ⇌ guanosine + phosphate in the intracellular. guanosine:phosphate alpha-D-ribosyltransferase (EC 2.4.2.1, 2.4.2.15), no gene assigned. KEGG R02147.
- H2O + ATP ⇌ H(+) + ADP + phosphate in the intracellular. ATP phosphohydrolase (EC 3.6.3.6), encoded by MetaCyc_GI27_76_MONOMER or MetaCyc_GI27_155_MONOMER or MetaCyc_GI27_252_MONOMER or MetaCyc_GI27_353_MONOMER or MetaCyc_GI27_634_MONOMER or MetaCyc_GI27_769_MONOMER or MetaCyc_GI27_883_MONOMER or MetaCyc_GI27_1200_MONOMER or MetaCyc_GI27_1344_MONOMER or MetaCyc_GI27_1636_MONOMER or MetaCyc_GI27_1643_MONOMER or MetaCyc_GI27_1664_MONOMER or MetaCyc_GI27_1677_MONOMER or MetaCyc_GI27_2058_MONOMER or MetaCyc_GI27_2351_MONOMER or MetaCyc_GI27_2462_MONOMER or MetaCyc_GI27_2485_MONOMER or MetaCyc_GI27_2866_MONOMER or MetaCyc_GI27_3351_MONOMER or MetaCyc_GI27_3409_MONOMER or MetaCyc_GI27_378_MONOMER or MetaCyc_GI27_472_MONOMER or MetaCyc_GI27_869_MONOMER or MetaCyc_GI27_3372_MONOMER. KEGG R00086.